Galactose metabolism in Bartonella henselae (strain ATCC 49882 / Houston 1)
Subsystem of Path2Models BMID000000140845, a genome-scale metabolic model of Bartonella henselae (strain ATCC 49882 / Houston 1). It holds 2 reactions and 2 genes.
The model assigns no subsystems; reactions are grouped by the KEGG pathway of their KEGG reaction, so a group may be only a fragment of its pathway. Arrows are two-way because the pipeline did not curate directions.

1. alpha-D-Glucose 1-phosphate 1,6-phosphomutase (MNXR34277_i), EC 5.4.2.10, 5.4.2.2, 5.4.2.5, 5.4.2.6, 5.4.2.8
   alpha-D-glucose 6-phosphate(2-) <=> alpha-D-glucose 1-phosphate(2-)  (intracellular)
   Genes: BH13570

2. UTP:alpha-D-glucose-1-phosphate uridylyltransferase (MNXR37123_i), EC 2.7.7.9
   H(+) + diphosphate(3-) + UDP-D-glucose(2-) <=> H(+) + UTP (3-) + alpha-D-glucose 1-phosphate(2-)  (intracellular)
   Genes: BH01750

Genes: BH13570, BH01750